One subsystem of AGORA2 Escherichia coli KTE220, a genome-scale metabolic model of Escherichia coli KTE220, version 2.01: 38 reactions and 69 genes.

reaction | equation | compartment | EC | gene rule | PMID
6-phospho-beta-glucosidase | H2O + Salicin 6-phosphate => 2-(Hydroxymethyl)phenol + D-Glucose 6-phosphate | cytosol | 3.2.1.86 | WP_000012597.1 or WP_001350137.1 or A17E_RS05275 or WP_000078752.1 or A17E_RS10000 or A17E_RS17050 or WP_000643258.1 | -
alpha-D-Glucose 6-phosphate ketol-isomerase | D-Glucose 6-phosphate <=> beta-D-glucose 6-phosphate | cytosol | 5.3.1.9 | A17E_RS03625 or WP_000789981.1 | -
beta-D-Glucose 6-phosphate ketol-isomerase | beta-D-glucose 6-phosphate <=> D-Fructose 6-phosphate | cytosol | 5.3.1.9 | WP_000789981.1 or A17E_RS03625 | -
Phosphofructokinase | ATP + D-Fructose 6-phosphate => ADP + D-Fructose 1,6-bisphosphate + H+ | cytosol | 2.7.1.11 | 1181766.3.1560_23.peg or 1181766.3.4043_22.peg | -
Fructose-Bisphosphate Aldolase | D-Fructose 1,6-bisphosphate <=> Dihydroxyacetone phosphate + Glyceraldehyde 3-phosphate | cytosol | 4.1.2.13 | 1181766.3.2051_4.peg or 1181766.3.2851_5.peg or 1181766.3.3565_5.peg | -
Triose-Phosphate Isomerase | Dihydroxyacetone phosphate <=> Glyceraldehyde 3-phosphate | cytosol | 5.3.1.1 | 1181766.3.4046_45.peg | -
Glyceraldehyde-3-Phosphate Dehydrogenase | Glyceraldehyde 3-phosphate + NAD+ + phosphate <=> 3-Phospho-D-glyceroyl phosphate + H+ + NADH | cytosol | 1.2.1.12, 1.2.1.59 | 1181766.3.1232_11.peg | -
Acylphosphatase | 3-Phospho-D-glyceroyl phosphate + H2O => 3-Phospho-D-glycerate + H+ + phosphate | cytosol | 3.6.1.7 | A17E_RS20140 | -
Phosphoglycerate Kinase | 3-Phospho-D-glycerate + ATP <=> 3-Phospho-D-glyceroyl phosphate + ADP | cytosol | 2.7.2.3 | 1181766.3.2852_30.peg | -
Diphosphoglyceromutase | 3-Phospho-D-glyceroyl phosphate <=> 2,3-bisphosphonato-D-glycerate(5-) + H+ | cytosol | 5.4.2.4 | A17E_RS14025 or A17E_RS13950 | -
Phosphoglycerate Mutase | D-Glycerate 2-phosphate <=> 3-Phospho-D-glycerate | cytosol | 5.4.2.1, 5.4.2.11, 5.4.2.12 | 1181766.3.461_33.peg or 1181766.3.4611_33.peg | -
Fructose-Bisphosphatase | D-Fructose 1,6-bisphosphate + H2O => D-Fructose 6-phosphate + phosphate | cytosol | 3.1.3.11 | 1181766.3.2861_10.peg or 1181766.3.4052_10.peg or 1181766.3.4401_8.peg | -
Glucose-6-Phosphate Isomerase | D-Glucose 6-phosphate <=> D-Fructose 6-phosphate | cytosol | 5.3.1.9 | 1181766.3.4160_27.peg | -
phosphoglucomutase | beta D-Glucose 1-phosphate <=> beta-D-glucose 6-phosphate | cytosol | 5.4.2.2 | (A17E_RS17760 or WP_000775772.1) or (A17E_RS17760 or WP_000775772.1) | -
Phosphoglucomutase | D-Glucose 1-phosphate <=> D-Glucose 6-phosphate | cytosol | 5.4.2.2, 5.4.2.5, 5.4.2.8 | A17E_RS21385 or (A17E_RS17760 or WP_000775772.1) | -
Salicin 6 phosphate glucohydrolase | H2O + Salicin 6-phosphate => 2-(Hydroxymethyl)phenol + beta-D-glucose 6-phosphate | cytosol | 3.2.1.86 | (A17E_RS05275 or WP_001350137.1 or WP_000012597.1 or WP_000078752.1 or WP_000643258.1 or A17E_RS10000 or A17E_RS17050) or (A17E_RS10000 or A17E_RS17050 or WP_000643258.1 or WP_001350137.1 or A17E_RS05275 or WP_000012597.1 or WP_000078752.1) | -
Arbutin 6-phosphate glucohydrolase | Arbutin 6-phosphate + H2O => D-Glucose 6-phosphate + Hydroquinone | cytosol | 3.2.1.86 | A17E_RS17050 or A17E_RS10000 or WP_000643258.1 or WP_000078752.1 or A17E_RS05275 or WP_001350137.1 or WP_000012597.1 | -
Arbutin 6-phosphate glucohydrolase | Arbutin 6-phosphate + H2O => beta-D-glucose 6-phosphate + Hydroquinone | cytosol | 3.2.1.86 | (WP_000078752.1 or WP_000012597.1 or WP_001350137.1 or A17E_RS05275 or WP_000643258.1 or A17E_RS17050 or A17E_RS10000) or (WP_000643258.1 or A17E_RS17050 or A17E_RS10000 or WP_000078752.1 or A17E_RS05275 or WP_001350137.1 or WP_000012597.1) | -
alpha-D-Hexose 1-phosphate 1,6-phosphomutase | alpha-D-Hexose 1-phosphate <=> alpha-D-Hexose 6-phosphate | cytosol | - | A17E_RS17760 or WP_000775772.1 | -
alcohol dehydrogenase (ethanol) | Ethanol + NAD+ <=> Acetaldehyde + H+ + NADH | cytosol | 1.1.1.1, 1.1.1.71 | (A17E_RS04425 or WP_000737369.1 or A17E_RS02315 or A17E_RS18130 or A17E_RS22860 or WP_000234746.1 or A17E_RS21445 or A17E_RS17235 or A17E_RS06015) or (A17E_RS04425 or WP_000737369.1 or A17E_RS02315 or A17E_RS18130 or WP_000234746.1 or A17E_RS22860 or A17E_RS21445 or A17E_RS06015 or A17E_RS17235) | -
Aldehyde Dehydrogenase (Acetaldehyde, NAD) | Acetaldehyde + H2O + NAD+ => Acetate + 2 H+ + NADH | cytosol | 1.2.1.3, 1.2.1.5 | WP_000153502.1 or WP_001075697.1 or WP_000183973.1 or WP_000115964.1 | -
Acetyl Coenzyme A Synthetase | Acetate + ATP + CoA => Acetyl-CoA + AMP + Diphosphate | cytosol | 6.2.1.1 | A17E_RS03330 or WP_000078223.1 | -
pyruvate dehydrogenase (dihydrolipoamide) reversible | S-Acetyldihydrolipoamide + CoA <=> Acetyl-CoA + dihydrolipoamide | cytosol | 2.3.1.12 | A17E_RS00925 | -
pyruvate dehydrogenase (dihydrolipoamide dehydrogenase) | dihydrolipoamide + NAD+ => H+ + lipoamide + NADH | cytosol | 1.8.1.4 | A17E_RS00920 or A17E_RS03445 or A17E_RS00920 or A17E_RS22975 | -
aldehyde dehydrogenase D glyceraldehyde NAD | D-Glyceraldehyde + H2O + NAD+ => D-glycerate + 2 H+ + NADH | cytosol | - | WP_000153502.1 or WP_001075697.1 or WP_000183973.1 or WP_000115964.1 | -
6-phospho-beta-glucosidase | 6-Phospho-beta-D-glucosyl-(1,4)-D-glucose + H2O => D-Glucose 6-phosphate + D-glucose | cytosol | 3.2.1.86 | (WP_000012597.1 or WP_001350137.1 or A17E_RS05275 or WP_000078752.1 or WP_000643258.1 or A17E_RS10000 or A17E_RS17050) or (WP_001350137.1 or WP_000012597.1 or A17E_RS05275 or WP_000078752.1 or A17E_RS10000 or A17E_RS17050 or WP_000643258.1) | -
aldose 1-epimerase (glucose), reversible | beta D-glucose <=> D-glucose | cytosol | 5.1.3.3 | (A17E_RS04410 or A17E_RS21140) or A17E_RS21125 | -
Hexokinase (D-Glucose:ATP) | ATP + D-glucose => ADP + D-Glucose 6-phosphate + H+ | cytosol | 2.7.1.1, 2.7.1.2 | A17E_RS12285 or WP_000170355.1 | -
Enolase | D-Glycerate 2-phosphate <=> H2O + Phosphoenolpyruvate | cytosol | 4.2.1.11 | 1181766.3.2695_3.peg | -
Pyruvate Kinase | ADP + H+ + Phosphoenolpyruvate => ATP + Pyruvate | cytosol | 2.7.1.40 | 1181766.3.1511_36.peg or 1181766.3.1697_36.peg | -
L-Lactate Dehydrogenase | L-lactate + NAD+ <=> H+ + NADH + Pyruvate | cytosol | 1.1.1.27 | A17E_RS05935 or A17E_RS05935 | -
phosphoenolpyruvate synthase | ATP + H2O + Pyruvate => AMP + 2 H+ + Phosphoenolpyruvate + phosphate | cytosol | 2.7.9.2 | A17E_RS16115 or WP_000069372.1 | -
fructose-1-phosphate kinase | ATP + D-Fructose 1-phosphate => ADP + D-Fructose 1,6-bisphosphate + H+ | cytosol | 2.7.1.56 | (unknown gene and (WP_000091263.1 or A17E_RS13385)) or (WP_000053414.1 or A17E_RS21135) | -
Glucose-1-phosphatase, irreversible | D-Glucose 1-phosphate + H2O => D-glucose + phosphate | cytosol | - | A17E_RS20015 | -
glucose-1-phosphate adenylyltransferase | ATP + D-Glucose 1-phosphate + H+ => ADP alpha-D-glucoside(2-) + Diphosphate | cytosol | 2.7.7.27 | unknown gene and (WP_000253975.1 or A17E_RS06825) | -
ATPD-glucose 6-phosphotransferase | ATP + beta D-glucose => ADP + beta-D-glucose 6-phosphate + H+ | cytosol | 2.7.1.1 | WP_000170355.1 or A17E_RS12285 | -
3-Phospho-D-erythronate hydro-lyase | 3-Phospho-D-erythronate <=> H2O + Phosphoenol-4-deoxy-3-tetrulosonate | cytosol | - | A17E_RS12830 or WP_001255606.1 | -
Phosphofructokinase | ATP + D-Tagatose 6-phosphate => ADP + H+ + D-Tagatose 1,6-biphosphate | cytosol | 2.7.1.11 | ((A17E_RS13385 or WP_000091263.1) and unknown gene) or A17E_RS04245 or (WP_000053414.1 or A17E_RS21135) | -

Subsystem: Glycolysis/gluconeogenesis